# Folate biosynthesis - Pseudomonas putida NBRC 14164
KEGG pathway ppun00790
Organism: Pseudomonas putida NBRC 14164 (Prokaryotes > Bacteria > other Gammaproteobacteria > Pseudomonas)
Genes are placed on KEGG's reference pathway by orthology. The organism may not use every step.
Class: Metabolism > Metabolism of cofactors and vitamins

PreQ1 biosynthesis, GTP => 7-Aminomethyl-7-deazaguanine (module M00988, complete in this genome)
(1) GTP => Formamidopyrimidine nucleoside triphosphate. GTP + H2O <=> Formamidopyrimidine nucleoside triphosphate (R00428, EC 3.5.4.16). Catalysed by GTP cyclohydrolase IA: folE (PP4_39560); GTP cyclohydrolase IB: PP4_54250.
(2) Formamidopyrimidine nucleoside triphosphate => 2,5-Diaminopyrimidine nucleoside triphosphate. Formamidopyrimidine nucleoside triphosphate + H2O <=> 2,5-Diaminopyrimidine nucleoside triphosphate + Formate (R05046, EC 3.5.4.16). Catalysed by GTP cyclohydrolase IA: folE; GTP cyclohydrolase IB: PP4_54250.
(3) 2,5-Diaminopyrimidine nucleoside triphosphate <=> 2,5-Diamino-6-(5'-triphosphoryl-3',4'-trihydroxy-2'-oxopentyl)-amino-4-oxopyrimidine (R05048, EC 3.5.4.16). Catalysed by GTP cyclohydrolase IA: folE; GTP cyclohydrolase IB: PP4_54250.
(4) 2,5-Diamino-6-(5'-triphosphoryl-3',4'-trihydroxy-2'-oxopentyl)-amino-4-oxopyrimidine => 7,8-Dihydroneopterin 3'-triphosphate. 7,8-Dihydroneopterin 3'-triphosphate + H2O <=> 2,5-Diamino-6-(5'-triphosphoryl-3',4'-trihydroxy-2'-oxopentyl)-amino-4-oxopyrimidine (R04639, EC 3.5.4.16). Catalysed by GTP cyclohydrolase IA: folE; GTP cyclohydrolase IB: PP4_54250.
(5) 7,8-Dihydroneopterin 3'-triphosphate => 6-Carboxy-5,6,7,8-tetrahydropterin. 7,8-Dihydroneopterin 3'-triphosphate + H2O <=> 6-Carboxy-5,6,7,8-tetrahydropterin + Acetaldehyde + Triphosphate (R09959, EC 4.1.2.50). Catalysed by 6-pyruvoyltetrahydropterin/6-carboxytetrahydropterin synthase: queD (PP4_34780).
(6) 6-Carboxy-5,6,7,8-tetrahydropterin => 7-Carboxy-7-carbaguanine. 6-Carboxy-5,6,7,8-tetrahydropterin <=> 7-Carboxy-7-carbaguanine + Ammonia (R10002, EC 4.3.99.3). Catalysed by 7-carboxy-7-deazaguanine synthase: PP4_11640.
(7) 7-Carboxy-7-carbaguanine => 7-Cyano-7-carbaguanine. 2 ATP + Ammonia + 7-Carboxy-7-carbaguanine <=> 2 AMP + 2 Diphosphate + 7-Cyano-7-carbaguanine (R09978, EC 6.3.4.20). Catalysed by 7-cyano-7-deazaguanine synthase: queC (PP4_11650).
(8) 7-Cyano-7-carbaguanine => 7-Aminomethyl-7-carbaguanine. 7-Aminomethyl-7-carbaguanine + 2 NADP+ <=> 7-Cyano-7-carbaguanine + 2 NADPH + 2 H+ (R07605, EC 1.7.1.13). Catalysed by 7-cyano-7-deazaguanine reductase: queF (PP4_36880).

Molybdenum cofactor biosynthesis, GTP => molybdenum cofactor (module M00880, complete in this genome)
(1) GTP => (8S)-3',8-Cyclo-7,8-dihydroguanosine 5'-triphosphate. GTP + S-Adenosyl-L-methionine + Reduced acceptor <=> (8S)-3',8-Cyclo-7,8-dihydroguanosine 5'-triphosphate + 5'-Deoxyadenosine + L-Methionine + Acceptor (R09394, EC 4.1.99.22). Catalysed by GTP 3',8-cyclase: moaA (PP4_12030), PP4_38630.
(2) (8S)-3',8-Cyclo-7,8-dihydroguanosine 5'-triphosphate => Precursor Z. (8S)-3',8-Cyclo-7,8-dihydroguanosine 5'-triphosphate + H2O <=> Precursor Z + Diphosphate (R11372, EC 4.6.1.17). Catalysed by cyclic pyranopterin monophosphate synthase: moaC (PP4_08040).
(3) Precursor Z => Molybdopterin. Precursor Z + 2 Thiocarboxy-[sulfur-carrier protein] <=> Molybdopterin + 2 Sulfur-carrier protein (R09395, EC 2.8.1.12). Catalysed by molybdopterin synthase catalytic subunit: moaE (PP4_08060).
(4) Molybdopterin => Adenylated molybdopterin. ATP + Molybdopterin <=> Diphosphate + Adenylated molybdopterin (R09726, EC 2.7.7.75). Catalysed by molybdopterin adenylyltransferase: moaB (PP4_12010), moaB (PP4_37270).
(5) Adenylated molybdopterin => Molybdoenzyme molybdenum cofactor. Adenylated molybdopterin + Molybdate <=> Molybdoenzyme molybdenum cofactor + AMP + H2O (R09735, EC 2.10.1.1). Catalysed by molybdopterin molybdotransferase: moeA (PP4_37260).

Tetrahydrofolate biosynthesis, GTP => THF (module M00126, partly present)
(1) GTP => Formamidopyrimidine nucleoside triphosphate. Reaction R00428 (folE, PP4_54250), as in step 1 of module M00988.
(2) Formamidopyrimidine nucleoside triphosphate => 2,5-Diaminopyrimidine nucleoside triphosphate. Reaction R05046 (folE, PP4_54250), as in step 2 of module M00988.
(3) 2,5-Diaminopyrimidine nucleoside triphosphate => 2,5-Diamino-6-(5'-triphosphoryl-3',4'-trihydroxy-2'-oxopentyl)-amino-4-oxopyrimidine. Reaction R05048 (folE, PP4_54250), as in step 3 of module M00988.
(4) 2,5-Diamino-6-(5'-triphosphoryl-3',4'-trihydroxy-2'-oxopentyl)-amino-4-oxopyrimidine => 7,8-Dihydroneopterin 3'-triphosphate. Reaction R04639 (folE, PP4_54250), as in step 4 of module M00988.
(5) 7,8-Dihydroneopterin 3'-triphosphate => Dihydroneopterin phosphate. Reaction R04638. No gene is listed for this step.
(6) Dihydroneopterin phosphate => 7,8-Dihydroneopterin. Reaction R04621. No gene is listed for this step.
(7) 7,8-Dihydroneopterin => 6-(Hydroxymethyl)-7,8-dihydropterin. 7,8-Dihydroneopterin <=> Glycolaldehyde + 6-(Hydroxymethyl)-7,8-dihydropterin (R03504, EC 4.1.2.25). Catalysed by 7,8-dihydroneopterin aldolase/epimerase/oxygenase: folB (PP4_04250).
(8) 6-(Hydroxymethyl)-7,8-dihydropterin => 6-Hydroxymethyl-7,8-dihydropterin diphosphate. ATP + 6-(Hydroxymethyl)-7,8-dihydropterin <=> AMP + 6-Hydroxymethyl-7,8-dihydropterin diphosphate (R03503, EC 2.7.6.3). Catalysed by 2-amino-4-hydroxy-6-hydroxymethyldihydropteridine diphosphokinase: PP4_04260, folK (PP4_46770).
(9) From the product of step 7: 6-(Hydroxymethyl)-7,8-dihydropterin => Dihydropteroate. 6-(Hydroxymethyl)-7,8-dihydropterin + 4-Aminobenzoate <=> Dihydropteroate + H2O (R03066, EC 2.5.1.15). Catalysed by dihydropteroate synthase: folP (PP4_46980).
(10) From the product of step 8: 6-Hydroxymethyl-7,8-dihydropterin diphosphate => Dihydropteroate. 6-Hydroxymethyl-7,8-dihydropterin diphosphate + 4-Aminobenzoate <=> Diphosphate + Dihydropteroate (R03067, EC 2.5.1.15). Catalysed by dihydropteroate synthase: folP.
(11) Dihydropteroate => Dihydrofolate. ATP + Dihydropteroate + L-Glutamate <=> ADP + Orthophosphate + Dihydrofolate (R02237, EC 6.3.2.12, 6.3.2.17). Catalysed by dihydrofolate synthase / folylpolyglutamate synthase: folC (PP4_38370).
(12) Dihydrofolate <=> Tetrahydrofolate. Tetrahydrofolate + NAD+ <=> Dihydrofolate + NADH + H+ (R00936, EC 1.5.1.3). Catalysed by dihydrofolate reductase: folA (PP4_51950); dihydromonapterin reductase / dihydrofolate reductase: folM (PP4_07280). Alternatively: Tetrahydrofolate + NADP+ <=> Dihydrofolate + NADPH + H+ (R00939, EC 1.5.1.3). Catalysed by dihydrofolate reductase: folA; dihydromonapterin reductase / dihydrofolate reductase: folM.

Further reactions
* GTP => 2,5-Diamino-6-(5-phospho-D-ribosylamino)pyrimidin-4(3H)-one. GTP + 4 H2O <=> Formate + 2,5-Diamino-6-(5-phospho-D-ribosylamino)pyrimidin-4(3H)-one + 2 Orthophosphate (R00425, EC 3.5.4.25). Catalysed by GTP cyclohydrolase II: ribA (PP4_05580); 3,4-dihydroxy 2-butanone 4-phosphate synthase / GTP cyclohydrolase II: ribBA (PP4_05520), ribBA (PP4_19850).
* 7,8-Dihydroneopterin 3'-triphosphate => 6-Pyruvoyltetrahydropterin. 7,8-Dihydroneopterin 3'-triphosphate <=> 6-Pyruvoyltetrahydropterin + Triphosphate (R04286, EC 4.2.3.12). Catalysed by 6-pyruvoyltetrahydropterin/6-carboxytetrahydropterin synthase: queD.
* 7,8-Dihydroneopterin => 7,8-Dihydroxanthopterin. 7,8-Dihydroneopterin + Oxygen <=> 7,8-Dihydroxanthopterin + Formate + Glycolaldehyde (R11037, EC 1.13.11.81). Catalysed by 7,8-dihydroneopterin aldolase/epimerase/oxygenase: folB.
* 7,8-Dihydroneopterin <=> 7,8-Dihydromonapterin (R11073, EC 5.1.99.8). Catalysed by 7,8-dihydroneopterin aldolase/epimerase/oxygenase: folB.
* 7,8-Dihydromonapterin => 5,6,7,8-Tetrahydromonapterin. 5,6,7,8-Tetrahydromonapterin + NADP+ <=> 7,8-Dihydromonapterin + NADPH + H+ (R11019, EC 1.5.1.50). Catalysed by dihydromonapterin reductase / dihydrofolate reductase: folM.
* Dihydrofolate <=> Folate. Dihydrofolate + NAD+ <=> Folate + NADH + H+ (R02235, EC 1.5.1.3). Catalysed by dihydrofolate reductase: folA.
* Folate => Tetrahydrofolate. Tetrahydrofolate + 2 NAD+ <=> Folate + 2 NADH + 2 H+ (R00937, EC 1.5.1.3). Catalysed by dihydrofolate reductase: folA.
* Tetrahydrofolate <=> THF-L-glutamate. ATP + Tetrahydrofolate + L-Glutamate <=> ADP + Orthophosphate + THF-L-glutamate (R00942, EC 6.3.2.17). Catalysed by dihydrofolate synthase / folylpolyglutamate synthase: folC.
* Folate => Tetrahydrofolate. Tetrahydrofolate + 2 NADP+ <=> Folate + 2 NADPH + 2 H+ (R00940, EC 1.5.1.3). Catalysed by dihydrofolate reductase: folA.
* Dihydrofolate <=> Folate. Dihydrofolate + NADP+ <=> Folate + NADPH + H+ (R02236, EC 1.5.1.3). Catalysed by dihydrofolate reductase: folA.
* Tetrahydrobiopterin => 4a-Hydroxytetrahydrobiopterin. L-Phenylalanine + Tetrahydrobiopterin + Oxygen <=> L-Tyrosine + 4a-Hydroxytetrahydrobiopterin (R07211, EC 1.14.16.1). Catalysed by phenylalanine-4-hydroxylase: phhA (PP4_13300).
* 4a-Hydroxytetrahydrobiopterin => Dihydrobiopterin. 4a-Hydroxytetrahydrobiopterin <=> Dihydrobiopterin + H2O (R04734, EC 4.2.1.96). Catalysed by 4a-hydroxytetrahydrobiopterin dehydratase: phhB (PP4_13290).
* 7,8-Dihydrobiopterin => Tetrahydrobiopterin. Tetrahydrobiopterin + NADP+ <=> 7,8-Dihydrobiopterin + NADPH + H+ (R11765, EC 1.5.1.3). Catalysed by dihydrofolate reductase: folA.
* Molybdoenzyme molybdenum cofactor => Guanylyl molybdenum cofactor. Molybdoenzyme molybdenum cofactor + GTP <=> Guanylyl molybdenum cofactor + Diphosphate (R11581, EC 2.7.7.77). Catalysed by molybdenum cofactor guanylyltransferase: mobA (PP4_24010).
* Molybdoenzyme molybdenum cofactor => Cytidylyl molybdenum cofactor. Molybdoenzyme molybdenum cofactor + CTP <=> Cytidylyl molybdenum cofactor + Diphosphate (R11582, EC 2.7.7.76). Catalysed by molybdenum cofactor cytidylyltransferase: PP4_15360.
* Chorismate => 4-Amino-4-deoxychorismate. Chorismate + L-Glutamine <=> 4-Amino-4-deoxychorismate + L-Glutamate (R01716, EC 2.6.1.85). Catalysed by para-aminobenzoate synthetase component I: pabB (PP4_34900).
* 4-Amino-4-deoxychorismate => 4-Aminobenzoate. 4-Amino-4-deoxychorismate <=> 4-Aminobenzoate + Pyruvate (R05553, EC 4.1.3.38). Catalysed by 4-amino-4-deoxychorismate lyase: pabC (PP4_38710).
* THF-polyglutamate <=> THF-polyglutamate. ATP + THF-polyglutamate(n) + L-Glutamate <=> ADP + Orthophosphate + THF-polyglutamate(n+1) (R04241, EC 6.3.2.17). Catalysed by dihydrofolate synthase / folylpolyglutamate synthase: folC.

Modules complete in this genome
* Molybdenum cofactor biosynthesis, GTP => molybdenum cofactor (M00880)
* PreQ1 biosynthesis, GTP => 7-Aminomethyl-7-deazaguanine (M00988)
